De Novo Triacylglycerol Biosynthesis TG(a-21:0/i-15:0/i-13:0) (PW148195)

Organism: Mus musculus
Category: Metabolic
Propagated by homology from PW039396

Summary
A triglyceride (TG, triacylglycerol, TAG, or triacylglyceride) is an ester derived from glycerol and three fatty acids. Triglycerides are the main constituents of body fat in humans and other animals, as well as vegetable fat. They are also present in the blood to enable the bidirectional transference of adipose fat and blood glucose from the liver, and are a major component of human skin oils. (Wikipedia) De novo biosynthesis of triglycerides is also known as the phosphatidic acid pathway, and it is mainly associated with the liver and adipose tissue. All membrane-localized enzymes are coloured dark green in the image. First, dihydroxyacetone phosphate (or glycerone phosphate) from glycolysis is used by the cytosolic enzyme glycerol-3-phosphate dehydrogenase [NAD(+)] to synthesize sn-glycerol 3-phosphate. Second, the mitochondrial outer membrane enzyme glycerol-3-phosphate acyltransferase esterifies an acyl-group to the sn-1 position of sn-glycerol 3-phosphate to form 1-acyl-sn-glycerol 3-phosphate (lysophosphatidic acid or LPA). The next three steps are localized to the endoplasmic reticulum membrane. The enzyme 1-acyl-sn-glycerol-3-phosphate acyltransferase converts LPA into phosphatidic acid (1,2-diacyl-sn-glycerol 3-phosphate) by esterifying an acyl-group to the sn-2 position of the glycerol backbone. Next, magnesium-dependent phosphatidate phosphatase catalyzes the conversion of phosphatidic acid into diacylglycerol. Last, the enzyme diacylglycerol O-acyltransferase synthesizes triacylglycerol from diacylglycerol and a fatty acyl-CoA.

Proteins
Glycerol-3-phosphate dehydrogenase [NAD(+)], cytoplasmic (Gpd1, P13707)

Metabolites
Anteisoheneicosanoyl-CoA; Coenzyme A; DG(a-21:0/i-15:0/0:0); Dihydroxyacetone phosphate; Glycerol 3-phosphate; Hydrogen Ion; Isopentadecanoyl-CoA; Isotridecanoyl-CoA; LysoPA(a-21:0/0:0); NAD; NADH; PA(a-21:0/i-15:0); Phosphate; TG(a-21:0/i-15:0/i-13:0); Water

Reactions among these elements
1. Dihydroxyacetone phosphate + NADH => Glycerol 3-phosphate + NAD; catalyst: Glycerol-3-phosphate dehydrogenase [NAD(+)], cytoplasmic (Gpd1)
2. Anteisoheneicosanoyl-CoA + Glycerol 3-phosphate => Coenzyme A + LysoPA(a-21:0/0:0); catalyst: Glycerol-3-phosphate acyltransferase (Gpam)
3. LysoPA(a-21:0/0:0) + Isopentadecanoyl-CoA => Coenzyme A + PA(a-21:0/i-15:0); catalyst: 1-Acyl-sn-glycerol-3-phosphate acyltransferase (Agpat2)
4. PA(a-21:0/i-15:0) + Water => DG(a-21:0/i-15:0/0:0) + Phosphate; catalyst: Phosphatidate phosphatase (Lpin1)
5. DG(a-21:0/i-15:0/0:0) + Isotridecanoyl-CoA => TG(a-21:0/i-15:0/i-13:0) + Coenzyme A; catalyst: Diacylglycerol O-acyltransferase